malonate degradation I (biotin-independent) in an organism or community that the file does not name
Subsystem of bin_023 (David-Lee86/min-com-choc), a genome-scale metabolic model of an organism or community that the file does not name. It holds 3 reactions and 6 genes.

1. [Acyl-carrier protein] S-malonyltransferase (RXN-9728)
   malonyl-CoA + [a holo malonate decarboxylase acyl-carrier-protein] -> CoA + a malonyl-[holo malonate decarboxylase acyl-carrier protein]  (cytosol)

2. MdcD,E (RXN-9730)
   a malonyl-[holo malonate decarboxylase acyl-carrier protein] + H+ -> an acetyl-[holo malonate decarboxylase acyl-carrier protein] + CO2  (cytosol)
   Genes: (bin_023_contig24_5989_6318_+) or (bin_023_contig24_6415_7140_+) or (bin_023_contig24_5484_6053_+) or (bin_023_contig24_6315_6602_+)

3. ACP transferase (RXN-9729)
   an acetyl-[holo malonate decarboxylase acyl-carrier protein] + malonate -> a malonyl-[holo malonate decarboxylase acyl-carrier protein] + acetate  (cytosol)
   Genes: (bin_023_contig24_4083_4382_+) or (bin_023_contig24_2926_4008_+)

Genes: bin_023_contig24_5989_6318_+, bin_023_contig24_6415_7140_+, bin_023_contig24_5484_6053_+, bin_023_contig24_6315_6602_+, bin_023_contig24_4083_4382_+, bin_023_contig24_2926_4008_+